One subsystem of SRR22360833_bin.26 (ParkinsonLab/Chicken_microbiome), a genome-scale metabolic model of an organism or community that the file does not name: 11 reactions and 1 gene.
The model file names no subsystems; reactions are grouped by the subsystem or pathway that their identifiers have in BiGG, VMH, KEGG or MetaCyc, so a group may be only a fragment of its pathway.

1. 4-hydroxybenzaldehyde:NAD+ oxidoreductase, EC 1.2.1.28
   H2O + NAD + p-Hydroxybenzaldehyde <-> 2 H+ + NADH + 4-Hydroxybenzoate  (cytosol)
   Genes: k141_3492_16224_17534
   KEGG R01293; MetaNetX MNXR105209

2. 4-Hydroxybenzaldehyde:NADP+ oxidoreductase, EC 1.2.1.7
   H2O + NADP + p-Hydroxybenzaldehyde <-> 2 H+ + NADPH + 4-Hydroxybenzoate  (cytosol)
   Genes: k141_3492_16224_17534
   KEGG R01294; MetaNetX MNXR106904

3. Benzaldehyde:NAD+ oxidoreductase, EC 1.2.1.28
   H2O + NAD + Benzaldehyde <-> 2 H+ + NADH + Benzoate  (cytosol)
   Genes: k141_3492_16224_17534
   KEGG R01419, R01486; MetaNetX MNXR96365

4. benzaldehyde:NADP+ oxidoreductase, EC 1.2.1.7
   H2O + NADP + Benzaldehyde <-> 2 H+ + NADPH + Benzoate  (cytosol)
   Genes: k141_3492_16224_17534
   KEGG R01420; MetaNetX MNXR106982

5. p-Methylbenzaldehyde:NADP+ oxidoreductase, EC 1.2.1.7
   H2O + NADP + p-Tolualdehyde <-> 2 H+ + NADPH + Toluate  (cytosol)
   Genes: k141_3492_16224_17534
   KEGG R05289; MetaNetX MNXR109459

6. Benzaldehyde dehydrogenase, EC 1.2.1.7
   H2O + NAD + p-Tolualdehyde <-> 2 H+ + NADH + Toluate  (cytosol)
   Genes: k141_3492_16224_17534
   MetaNetX MNXR95031

7. rxn03934, EC 1.2.1.7
   H2O + NADP + o-Tolualdehyde <-> 2 H+ + NADPH + o-Toluate  (cytosol)
   Genes: k141_3492_16224_17534
   KEGG R05663; MetaNetX MNXR109745

8. rxn03935, EC 1.2.1.7
   H2O + NADP + m-Tolualdehyde <-> 2 H+ + NADPH + m-toluate  (cytosol)
   Genes: k141_3492_16224_17534
   KEGG R05664; MetaNetX MNXR109746

9. Benzaldehyde dehydrogenase, EC 1.2.1.7
   H2O + NAD + m-Tolualdehyde <-> 2 H+ + NADH + m-toluate  (cytosol)
   Genes: k141_3492_16224_17534
   MetaNetX MNXR94915

10. 3-hydroxybenzaldehyde:NADP+ oxidoreductase, EC 1.2.1.7
   H2O + NADP + 3-Hydroxybenzaldehyde <-> 2 H+ + NADPH + 3-Hydroxybenzoate  (cytosol)
   Genes: k141_3492_16224_17534
   KEGG R07666; MetaNetX MNXR111261

11. 3-hydroxybenzaldehyde:NAD+ oxidoreductase, EC 1.2.1.28
   H2O + NAD + 3-Hydroxybenzaldehyde <-> 2 H+ + NADH + 3-Hydroxybenzoate  (cytosol)
   Genes: k141_3492_16224_17534
   KEGG R07667; MetaNetX MNXR111262

Subsystem: mandelate degradation I